Propanoate metabolism in Lactiplantibacillus plantarum
Subsystem of Lactobacillus plantarum strain 43-3 (Tjmoutinho/Lactobacillus), a genome-scale metabolic model of Lactiplantibacillus plantarum. It holds 7 reactions and 12 genes.
The model file names no subsystems; reactions are grouped by the subsystem or pathway that their identifiers have in BiGG, VMH, KEGG or MetaCyc, so a group may be only a fragment of its pathway.

reaction | equation | compartment | EC | gene rule | PMID
rxn00678_c: (S)-2-Methyl-3-oxopropanoyl-CoA:pyruvate carboxyltransferase | Pyruvate + D-methylmalonyl-CoA <-> Oxaloacetate + Propionyl-CoA | cytosol | 2.1.3.1 | 1590_._191_._peg_._451 | -
rxn00258_c: Malonyl-CoA:pyruvate carboxytransferase | Pyruvate + Malonyl-CoA <-> Acetyl-CoA + Oxaloacetate | cytosol | 2.1.3.1 | 1590_._191_._peg_._451 | -
rxn04794_c: propanoyl-CoA:formate C-propanoyltransferase | CoA + 2-Oxobutyrate <-> Formate + Propionyl-CoA | cytosol | 2.3.1.-, 2.3.1.54 | 1590_._191_._peg_._3030 | -
rxn00670_c: propanoyl-CoA:phosphate propanoyltransferase | Phosphate + Propionyl-CoA <-> CoA + Propionyl phosphate | cytosol | 2.3.1.-, 2.3.1.222, 2.3.1.8 | 1590_._191_._peg_._2209 | -
rxn00985_c: ATP:propanoate phosphotransferase | ATP + Propionate <-> ADP + Propionyl phosphate | cytosol | 2.7.2.1, 2.7.2.15 | 1590_._191_._peg_._3050 or 1590_._191_._peg_._606 or 1590_._191_._peg_._694 | -
rxn00532_c: 3-oxopropanoate:NADP+ oxidoreductase (CoA-malonylating) | NADP + CoA + 3-Oxopropanoate <-> NADPH + H+ + Malonyl-CoA | cytosol | 1.2.1.-, 1.2.1.18, 1.2.1.75 | 1590_._191_._peg_._1036 | -
rxn00741_c: 2-Hydroxybutyrate:NAD+ oxidoreductase | NAD + 2-Hydroxybutyrate <-> NADH + H+ + 2-Oxobutyrate | cytosol | 1.1.1.27 | 1590_._191_._peg_._1705 or 1590_._191_._peg_._2546 or 1590_._191_._peg_._2572 or 1590_._191_._peg_._3265 or 1590_._191_._peg_._656 | -